# Cardiolipin Biosynthesis CL(18:2(9Z,12Z)/20:4(5Z,8Z,11Z,14Z)/16:1(9Z)/22:5(7Z,10Z,13Z,16Z,19Z)) (SMP0249930)

Organism: Homo sapiens
Category: Metabolite Pathway / Metabolic

## Description
Cardiolipin (CL) is an important component of the inner mitochondrial membrane where it constitutes about 20% of the total lipid composition. It is essential for the optimal function of numerous enzymes that are involved in mitochondrial energy metabolism (Wikipedia). Cardiolipin biosynthesis occurs mainly in the mitochondria, but there also exists an alternative synthesis route for CDP-diacylglycerol that takes place in the endoplasmic reticulum. This second route may supplement this pathway. All membrane-localized enzymes are coloured dark green in the image. First, dihydroxyacetone phosphate (or glycerone phosphate) from glycolysis is used by the cytosolic enzyme glycerol-3-phosphate dehydrogenase [NAD(+)] to synthesize sn-glycerol 3-phosphate. Second, the mitochondrial outer membrane enzyme glycerol-3-phosphate acyltransferase esterifies an acyl-group to the sn-1 position of sn-glycerol 3-phosphate to form 1-acyl-sn-glycerol 3-phosphate (lysophosphatidic acid or LPA). Third, the enzyme 1-acyl-sn-glycerol-3-phosphate acyltransferase converts LPA into phosphatidic acid (PA or 1,2-diacyl-sn-glycerol 3-phosphate) by esterifying an acyl-group to the sn-2 position of the glycerol backbone. PA is then transferred to the inner mitochondrial membrane to continue cardiolipin synthesis. Fourth, magnesium-dependent phosphatidate cytidylyltransferase catalyzes the conversion of PA into CDP-diacylglycerol. Fifth, CDP-diacylglycerol--glycerol-3-phosphate 3-phosphatidyltransferase synthesizes phosphatidylglycerophosphate (PGP). Sixth, phosphatidylglycerophosphatase and protein-tyrosine phosphatase dephosphorylates PGP to form phosphatidylglycerol (PG). Last, cardiolipin synthase catalyzes the synthesis of cardiolipin by transferring a phosphatidyl group from a second CDP-diacylglycerol to PG. It requires a divalent metal cation cofactor.

## Reactions among these elements
1. Dihydroxyacetone phosphate + NADH => Glycerol 3-phosphate + NAD; catalysed by Glycerol-3-phosphate dehydrogenase [NAD(+)], cytoplasmic (GPD1)
2. Linoleoyl-CoA + Glycerol 3-phosphate => Coenzyme A + LysoPA(18:2(9Z,12Z)/0:0); catalysed by Glycerol-3-phosphate acyltransferase (GPAM), glycerol-3-phosphate acyltransferase
3. LysoPA(18:2(9Z,12Z)/0:0) + Arachidonyl-CoA => PA(18:2(9Z,12Z)/20:4(5Z,8Z,11Z,14Z)) + Coenzyme A; catalysed by 1-Acyl-sn-glycerol-3-phosphate acyltransferase epsilon (AGPAT5)
4. Cytidine triphosphate + PA(18:2(9Z,12Z)/20:4(5Z,8Z,11Z,14Z)) => Pyrophosphate + CDP-DG(18:2(9Z,12Z)/20:4(5Z,8Z,11Z,14Z)); catalysed by Phosphatidate cytidylyltransferase 2 (CDS2)
5. CDP-DG(18:2(9Z,12Z)/20:4(5Z,8Z,11Z,14Z)) + Glycerol 3-phosphate => PGP(18:2(9Z,12Z)/20:4(5Z,8Z,11Z,14Z)) + Cytidine monophosphate; catalysed by CDP-diacylglycerol--glycerol-3-phosphate 3-phosphatidyltransferase, mitochondrial (PGS1)

## Proteins
Glycerol-3-phosphate dehydrogenase [NAD(+)], cytoplasmic (GPD1, P21695); 1-Acyl-sn-glycerol-3-phosphate acyltransferase epsilon (AGPAT5, Q9NUQ2); Phosphatidate cytidylyltransferase 2 (CDS2, O95674); CDP-diacylglycerol--glycerol-3-phosphate 3-phosphatidyltransferase, mitochondrial (PGS1, Q32NB8); Phosphatidylglycerophosphatase and protein-tyrosine phosphatase 1 (PTPMT1, Q8WUK0); Cardiolipin synthase (CRLS1, Q9UJA2); Glycerol-3-phosphate acyltransferase

## Genes in the diagram
GPAM

## Metabolites
Arachidonyl-CoA; CDP-DG(16:1(9Z)/22:5(7Z,10Z,13Z,16Z,19Z)); CDP-DG(18:2(9Z,12Z)/20:4(5Z,8Z,11Z,14Z)); Coenzyme A; Cytidine monophosphate; Cytidine triphosphate; Dihydroxyacetone phosphate; Glycerol 3-phosphate; Hydrogen Ion; Linoleoyl-CoA; LysoPA(18:2(9Z,12Z)/0:0); NAD; NADH; PA(18:2(9Z,12Z)/20:4(5Z,8Z,11Z,14Z)); PG(16:0/16:0); PGP(18:2(9Z,12Z)/20:4(5Z,8Z,11Z,14Z)); Phosphate; Pyrophosphate; Water

## References
PMID 16678169, PMID 21173190, PMID 22409430, PMID 18238778, PMID 16460752, PMID 24549054, PMID 7772607, PMID 14702039, PMID 17974005